iCHO_K1_used (KontoravdiLab/Bilevel-strain-design): HISTIDINE METABOLISM
Organism: an organism or community that the file does not name
4 reactions and 4 genes.

1. histidase
   L-histidine -> Ammonium + Urocanate; 3-(1H-Imidazol-4-yl)-2-propenoate  (cytosol)
   Genes: 100753802

2. Urocanase, EC 4.2.1.49
   H2O + Urocanate; 3-(1H-Imidazol-4-yl)-2-propenoate -> 4-Imidazolone-5-propanoate  (cytosol)
   Genes: 100761511

3. imidazolonepropionase, EC 3.5.2, 3.5.2.7
   H2O + 4-Imidazolone-5-propanoate -> H+ + N-Formimidoyl-L-glutamate  (cytosol)
   Genes: 100754101

4. Glutamate formimidoyltransferase, EC 2.1.2.5, 4.3.1.4
   H+ + N-Formimidoyl-L-glutamate + 5,6,7,8-Tetrahydrofolate -> L-glutamate(1-) + 5-Formiminotetrahydrofolate  (cytosol)
   Genes: 100754097